Organism: Saccharomyces cerevisiae
Category: Metabolite Pathway / Metabolic

Description:
The biosynthesis of cardiolipin (CL) begins in the endoplasmic reticulum. Glycerone phosphate interacts with an NADPH resulting in the release of NADP and glycerol 3-phosphate. Glycerol 3-phosphate reacts with glycerol-3-phosphate O-acyltransferase resulting in the release of 1-acyl-sn-glycerol 3-phosphate (lysophosphatidic acid or LysoPA). The resulting compound reacts with an acyl-CoA via lysophosphatidate acyltransferase, resulting in the release of a phosphatidic acid (PA or 1,2-diacyl-sn-glycerol 3-phosphate). Phosphatidic acid is transported to the mitochondrial outer membrane. Once in, it gets transported into the mitochondrial inner membrane. The phosphatidic acid reacts with cytidine triphosphate through a phosphatidate cytidyltransferase resulting in the release of a CDP-diacylglycerol (CDP-DG). The resulting compound reacts with a glycerol 3-phosphate through a CDP-diacylglycerol-glycerol-3-phosphate 3-phosphatidyltransferase resulting in the release of cytidine monophosphate and phosphatidylglycerophosphate (PGP). PGP reacts with phosphatidylglycerophosphatase GEP4 resulting in the release of phosphatidylglycerol (PG). PG reacts with a CDP-DG through a cardiolipin synthase resulting in the release of CL and cytidine monophosphate. Cardiolipin remodelling begins with the removal of an acyl chain to form 1-monolysocardiolipin (1-MLCL) via the lipase Cld1p. This is followed by the enzyme Taz1p transferring an acyl chain from a phospholipid (e.g. phosphatidylcholine) to reform cardiolipin.

Reactions and transport:
1. Hydrogen Ion + Glycerone phosphate + NADPH => NADP + Glycerol 3-phosphate
2. (2E)-Hexadecenoyl-CoA + Glycerol 3-phosphate => Coenzyme A + 1-palmitoylglycerol 3-phosphate; catalyst: Glycerol-3-phosphate O-acyltransferase (GPT2, SCT1)
3. Palmityl-CoA + 1-palmitoylglycerol 3-phosphate => Coenzyme A + PA(12:0/14:0); catalyst: oleoyl-CoA: lysophosphatidate acyltransferase (LOA1, ALE1, TGL4, SLC1, TGL5)
4. Transport: PA(12:0/14:0) [Mitochondrial Outer Membrane] => PA(12:0/14:0) [Inner Membrane]; transporter: Ups1/Mdm35p heterodimer (UPS1, MDM35)
5. Transport: PA(12:0/14:0) [Endoplasmic Reticulum] => PA(12:0/14:0) [Mitochondrial Outer Membrane]; transporter: ERMES COMPLEX (MMM1, MDM12, MDM10, MDM34)
6. Cytidine triphosphate + Hydrogen Ion + PA(12:0/14:0) => CDP-DG(12:0/14:0) + Pyrophosphate; catalyst: Phosphatidate cytidylyltransferase (CDS1, TAM41); EC 2.7.7.41
7. CDP-DG(12:0/14:0) + Glycerol 3-phosphate => Cytidine monophosphate + PGP(16:0/16:0) + Hydrogen Ion; catalyst: CDP-diacylglycerol--glycerol-3-phosphate 3-phosphatidyltransferase (PGS1); EC 2.7.8.5
8. Water + PGP(16:0/16:0) => PG(16:0/16:0) + Phosphate; catalyst: Phosphatidylglycerophosphatase GEP4, mitochondrial (GEP4); EC 3.1.3.27
9. CDP-DG(14:1(9Z)/20:1(11Z)) + PG(16:0/16:0) => Cytidine monophosphate + Hydrogen Ion + CL(12:0/14:0/14:1(9Z)/20:1(11Z)); catalyst: Cardiolipin synthase (CMP-forming) (CRD1); EC 2.7.8.41
10. CL(12:0/14:0/14:1(9Z)/20:1(11Z)) => CL(12:0/14:0/14:1(9Z)/20:1(11Z)) (the change is not specified)
11. CL(12:0/14:0/14:1(9Z)/20:1(11Z)) => 1-MLCL(0:0/12:0/14:0/14:1(9Z)); catalyst: lipase Cldp1 (CENPK1137D_3078)
12. 1-MLCL(0:0/12:0/14:0/14:1(9Z)) => 2-MLCL(12:0/14:0/14:1(9Z)/0:0)
13. 2-MLCL(12:0/14:0/14:1(9Z)/0:0) => 2-MLCL(12:0/14:0/14:1(9Z)/0:0) (the change is not specified)
14. 2-MLCL(12:0/14:0/14:1(9Z)/0:0) => CL(12:0/14:0/14:1(9Z)/20:1(11Z)); catalyst: transacylase Taz1p (CENPK1137D_1833)

Proteins:
Glycerol-3-phosphate O-acyltransferase 2 (GPT2, P36148); Glycerol-3-phosphate O-acyltransferase 1 (SCT1, P32784); acyl-CoA:lyso-phospholipid acyltransferase (ALE1, Q08548); Probable 1-acyl-sn-glycerol-3-phosphate acyltransferase (SLC1, P33333); Lipase 4 (TGL4, P36165); Lysophosphatidic acid:oleoyl-CoA acyltransferase 1 (LOA1, Q06508); Lipase 5 (TGL5, Q12043); CDP-diacylglycerol--glycerol-3-phosphate 3-phosphatidyltransferase (PGS1, P25578); Phosphatidate cytidylyltransferase, mitochondrial (TAM41, P53230); Phosphatidylglycerophosphatase GEP4, mitochondrial (GEP4, P38812); Protein UPS1, mitochondrial (UPS1, Q05776); Mitochondrial distribution and morphology protein 34 (MDM34, P53083); Phosphatidate cytidylyltransferase (CDS1, P38221); Mitochondrial distribution and morphology protein 35 (MDM35, O60200); Maintenance of mitochondrial morphology protein 1 (MMM1, P41800); Mitochondrial distribution and morphology protein 10 (MDM10, P18409); Mitochondrial distribution and morphology protein 12 (MDM12, Q92328); Cardiolipin synthase (CMP-forming) (CRD1, Q07560); lipase Cldp1 (CENPK1137D_3078, N1P9W4); transacylase Taz1p (CENPK1137D_1833, N1NWI7)

Metabolites:
(2E)-Hexadecenoyl-CoA; 1-MLCL(0:0/12:0/14:0/14:1(9Z)); 1-palmitoylglycerol 3-phosphate; 2-MLCL(12:0/14:0/14:1(9Z)/0:0); CDP-DG(12:0/14:0); CDP-DG(14:1(9Z)/20:1(11Z)); CL(12:0/14:0/14:1(9Z)/20:1(11Z)); Coenzyme A; Cytidine monophosphate; Cytidine triphosphate; Glycerol 3-phosphate; Glycerone phosphate; Hydrogen Ion; NADP; NADPH; PA(12:0/14:0); PG(16:0/16:0); PGP(16:0/16:0); Palmityl-CoA; Phosphate; Pyrophosphate; Water

References:
PMID 8196651, PMID 7961476, PMID 15210723, PMID 7476212, PMID 8789261, PMID 9169874, PMID 11544256, PMID 8196765, PMID 24374639, PMID 7608137, PMID 1332308, PMID 8972579, PMID 8203164

Pathway: Cardiolipin Biosynthesis CL(12:0/14:0/14:1(9Z)/20:1(11Z)) (SMP0005354, PW006152)